One subsystem of Carnobacterium_maltaromaticum_A39_bc83_testmultiplegenomes (TheMEMOLab/SalmonMicrobialGenomeAtlas_SMGA), a genome-scale metabolic model of Carnobacterium maltaromaticum: 13 reactions and 16 genes.
The model file names no subsystems; reactions are grouped by the subsystem or pathway that their identifiers have in BiGG, VMH, KEGG or MetaCyc, so a group may be only a fragment of its pathway.

1. N6 Acetyl LL 2 6 diaminoheptanedioate amidohydrolase, EC 3.5.1.47
   H2O + N6-Acetyl-LL-2,6-diaminoheptanedioate <-> Acetate + LL-2,6-Diaminoheptanedioate  (cytosol)
   Genes: Carnobacterium_maltaromaticum_A39_bc83__testmultiplegenomes.RAST.CDS.2489

2. N Succinyl LL 2 6 diaminoheptanedioate amidohydrolase, EC 3.5.1.18
   H2O + N-Succinyl-LL-2,6-diaminoheptanedioate <-> LL-2,6-Diaminoheptanedioate + Succinate  (cytosol)
   Genes: Carnobacterium_maltaromaticum_A39_bc83__testmultiplegenomes.RAST.CDS.1248 or Carnobacterium_maltaromaticum_A39_bc83__testmultiplegenomes.RAST.CDS.539 or Carnobacterium_maltaromaticum_A39_bc83__testmultiplegenomes.RAST.CDS.3206 or Carnobacterium_maltaromaticum_A39_bc83__testmultiplegenomes.RAST.CDS.1249

3. LL 2 6 Diaminoheptanedioate 2 epimerase, EC 5.1.1.7
   LL-2,6-Diaminoheptanedioate <-> 26dap_M  (cytosol)
   Genes: Carnobacterium_maltaromaticum_A39_bc83__testmultiplegenomes.RAST.CDS.1384

4. meso 2 6 diaminoheptanedioate carboxy lyase L lysine forming, EC 4.1.1.20
   H+ + 26dap_M -> CO2 + L-Lysine  (cytosol)
   Genes: Carnobacterium_maltaromaticum_A39_bc83__testmultiplegenomes.RAST.CDS.1752

5. UDP N acetylmuramoyl L alanyl D glutamate L meso 2 6 diaminoheptanedioate gamma ligase ADP forming, EC 6.3.2.13
   ATP + 26dap_M + UDP-N-acetylmuramoyl-L-alanyl-D-glutamate -> ADP + Phosphate + H+ + UDP-N-acetylmuramoyl-L-alanyl-D-gamma-glutamyl-meso-2,6-diaminopimelate  (cytosol)
   Genes: Carnobacterium_maltaromaticum_A39_bc83__testmultiplegenomes.RAST.CDS.1362 or Carnobacterium_maltaromaticum_A39_bc83__testmultiplegenomes.RAST.CDS.245

6. UDP N acetylmuramoyl L alanyl D glutamyl meso 2 6 diaminoheptanedioate D alanyl D alanine ligaseADP forming, EC 6.3.2.10, 6.3.2.15
   ATP + D-Alanyl-D-alanine + UDP-N-acetylmuramoyl-L-alanyl-D-gamma-glutamyl-meso-2,6-diaminopimelate -> ADP + Phosphate + H+ + UDP-N-acetylmuramoyl-L-alanyl-D-glutamyl-meso-2,6-diaminopimeloyl-D-alanyl-D-alanine  (cytosol)
   Genes: Carnobacterium_maltaromaticum_A39_bc83__testmultiplegenomes.RAST.CDS.705

7. R04336, EC 3.5.99.-
   l2a6o -> H2O + H+ + 2,3,4,5-Tetrahydrodipicolinate  (cytosol)
   Genes: unknown gene

8. 2 3 4 5 Tetrahydrodipicolinate NADP plus oxidoreductase, EC 1.3.1.26
   NADP+ + 2,3,4,5-Tetrahydrodipicolinate <-> H+ + NADPH + 2,3-Dihydrodipicolinate  (cytosol)
   Genes: Carnobacterium_maltaromaticum_A39_bc83__testmultiplegenomes.RAST.CDS.1776

9. 2 3 4 5 tetrahydrodipicolinate NAD plus 4 oxidoreductase, EC 1.17.1.8
   H2O + NAD+ + 2,3,4,5-Tetrahydrodipicolinate <-> H+ + NADH + 2,3-Dihydrodipicolinate  (cytosol)
   Genes: Carnobacterium_maltaromaticum_A39_bc83__testmultiplegenomes.RAST.CDS.1776

10. 2 3 4 5 tetrahydrodipicolinate NADP plus 4 oxidoreductase
   H2O + NADP+ + 2,3,4,5-Tetrahydrodipicolinate <-> H+ + NADPH + 2,3-Dihydrodipicolinate  (cytosol)
   Genes: Carnobacterium_maltaromaticum_A39_bc83__testmultiplegenomes.RAST.CDS.1776

11. L aspartate 4 semialdehyde hydro lyase adding pyruvate and cyclizing 2S 4S 4 hydroxy 2 3 4 5 tetrahydrodipicolinate forming, EC 4.3.3.7
   Pyruvate + L-Aspartate 4-semialdehyde <-> H2O + H+ + 2,3-Dihydrodipicolinate  (cytosol)
   Genes: Carnobacterium_maltaromaticum_A39_bc83__testmultiplegenomes.RAST.CDS.1624

12. Acetyl CoA L 2 3 4 5 tetrahydrodipicolinate N2 acetyltransferase, EC 2.3.1.89
   H2O + Acetyl-CoA + 2,3,4,5-Tetrahydrodipicolinate -> CoA + N Acetyl L 2 amino 6 oxopimelate  (cytosol)
   Genes: Carnobacterium_maltaromaticum_A39_bc83__testmultiplegenomes.RAST.CDS.2491

13. R04467, EC 2.6.1.-
   2-Oxoglutarate + N6-Acetyl-LL-2,6-diaminoheptanedioate <-> L-Glutamate + N Acetyl L 2 amino 6 oxopimelate  (cytosol)
   Genes: Carnobacterium_maltaromaticum_A39_bc83__testmultiplegenomes.RAST.CDS.2647 or Carnobacterium_maltaromaticum_A39_bc83__testmultiplegenomes.RAST.CDS.2649 or Carnobacterium_maltaromaticum_A39_bc83__testmultiplegenomes.RAST.CDS.2648

Subsystem: Lysine biosynthesis